# Cardiolipin Biosynthesis CL(i-12:0/i-20:0/i-21:0/22:0) (PW615001)

Organism: Bos taurus
Category: Metabolic
Propagated by homology from PW501167

## Summary
Cardiolipin (CL) is an important component of the inner mitochondrial membrane where it constitutes about 20% of the total lipid composition. It is essential for the optimal function of numerous enzymes that are involved in mitochondrial energy metabolism (Wikipedia). Cardiolipin biosynthesis occurs mainly in the mitochondria, but there also exists an alternative synthesis route for CDP-diacylglycerol that takes place in the endoplasmic reticulum. This second route may supplement this pathway. All membrane-localized enzymes are coloured dark green in the image. First, dihydroxyacetone phosphate (or glycerone phosphate) from glycolysis is used by the cytosolic enzyme glycerol-3-phosphate dehydrogenase [NAD(+)] to synthesize sn-glycerol 3-phosphate. Second, the mitochondrial outer membrane enzyme glycerol-3-phosphate acyltransferase esterifies an acyl-group to the sn-1 position of sn-glycerol 3-phosphate to form 1-acyl-sn-glycerol 3-phosphate (lysophosphatidic acid or LPA). Third, the enzyme 1-acyl-sn-glycerol-3-phosphate acyltransferase converts LPA into phosphatidic acid (PA or 1,2-diacyl-sn-glycerol 3-phosphate) by esterifying an acyl-group to the sn-2 position of the glycerol backbone. PA is then transferred to the inner mitochondrial membrane to continue cardiolipin synthesis. Fourth, magnesium-dependent phosphatidate cytidylyltransferase catalyzes the conversion of PA into CDP-diacylglycerol. Fifth, CDP-diacylglycerol--glycerol-3-phosphate 3-phosphatidyltransferase synthesizes phosphatidylglycerophosphate (PGP). Sixth, phosphatidylglycerophosphatase and protein-tyrosine phosphatase dephosphorylates PGP to form phosphatidylglycerol (PG). Last, cardiolipin synthase catalyzes the synthesis of cardiolipin by transferring a phosphatidyl group from a second CDP-diacylglycerol to PG. It requires a divalent metal cation cofactor.

## Proteins
Glycerol-3-phosphate dehydrogenase [NAD(+)], cytoplasmic (GPD1, Q5EA88); Glycerol-3-phosphate dehydrogenase [NAD(+)], cytoplasmic (GPD1, Q2HJE6); Phosphatidate cytidylyltransferase 2 (CDS2, A0JNC1); CDP-diacylglycerol--glycerol-3-phosphate 3-phosphatidyltransferase, mitochondrial (PGS1, Q2KJ28); Glycerol-3-phosphate acyltransferase; 1-Acyl-sn-glycerol-3-phosphate acyltransferase epsilon; Phosphatidylglycerophosphatase and protein-tyrosine phosphatase 1; Cardiolipin synthase

## Genes in the diagram
GPAM, AGPAT4, PTPMT1, CRLS1

## Metabolites
CDP-DG(i-12:0/i-20:0); Coenzyme A; Cytidine monophosphate; Cytidine triphosphate; Dihydroxyacetone phosphate; Glycerol 3-phosphate; Hydrogen Ion; Isododecanoyl-CoA; Isoeicosanoyl-CoA; LysoPA(i-12:0/0:0); NAD; NADH; PA(i-12:0/i-20:0); PG(16:0/16:0); PGP(i-12:0/i-20:0); Phosphate; Pyrophosphate; Water

## Reactions among these elements
1. Dihydroxyacetone phosphate + NADH => Glycerol 3-phosphate + NAD; enzyme: Glycerol-3-phosphate dehydrogenase [NAD(+)], cytoplasmic (GPD1)
2. Isododecanoyl-CoA + Glycerol 3-phosphate => Coenzyme A + LysoPA(i-12:0/0:0); enzyme: Glycerol-3-phosphate acyltransferase
3. LysoPA(i-12:0/0:0) + Isoeicosanoyl-CoA => PA(i-12:0/i-20:0) + Coenzyme A; enzyme: 1-Acyl-sn-glycerol-3-phosphate acyltransferase epsilon
4. Cytidine triphosphate + PA(i-12:0/i-20:0) => Pyrophosphate + CDP-DG(i-12:0/i-20:0); enzyme: Phosphatidate cytidylyltransferase 2
5. CDP-DG(i-12:0/i-20:0) + Glycerol 3-phosphate => PGP(i-12:0/i-20:0) + Cytidine monophosphate; enzyme: CDP-diacylglycerol--glycerol-3-phosphate 3-phosphatidyltransferase, mitochondrial